Sphingolipid metabolism in Saccharomyces cerevisiae S288C
Subsystem of The Consensus Genome-Scale Metabolic Model of Yeast (hongzhonglu/digital_cell_course), a genome-scale metabolic model of Saccharomyces cerevisiae S288C. It holds 15 reactions and 6 genes.

1. ceramide-3 synthase (26C) (r_0268), EC 1.-.-.-
   ceramide-2 (C26) + H+ + NADPH + oxygen -> ceramide-3 (C26) + H2O + NADP(+)  (endoplasmic reticulum)
   Genes: SCS7
   Evidence: PMID 18296751, 9368039
   MetaNetX MNXR126669

2. ceramide-4 synthase (26C) (r_0270), EC 1.-.-.-
   ceramide-3 (C26) + H+ + NADPH + oxygen -> ceramide-4 (C26) + H2O + NADP(+)  (endoplasmic reticulum)
   Genes: SCS7
   Evidence: PMID 18296751, 9368039
   MetaNetX MNXR126671

3. dihydroceramidase (r_0343), EC 3.5.1.-
   ceramide-2 (C26) + H2O -> cerotic acid + phytosphingosine  (endoplasmic reticulum)
   Genes: YDC1
   Evidence: PMID 10900202, 18296751
   MetaNetX MNXR126694
   Note: model.S(611,300) curated (PR #222)

4. dihydroceramidase (r_0341), EC 3.5.1.-
   cerotic acid + sphinganine <-> ceramide-1 (C26) + H2O  (endoplasmic reticulum)
   Genes: YDC1
   Evidence: PMID 10900202, 18296751
   Note: model.S(611,298) curated (PR #222)

5. ceramide-1 hydroxylase (26C) (r_0262), EC 1.-.-.-
   ceramide-1 (C26) + H+ + NADPH + oxygen -> ceramide-2' (C26) + H2O + NADP(+)  (endoplasmic reticulum)
   Genes: SCS7
   Evidence: PMID 18296751, 9368039
   MetaNetX MNXR126662

6. phytoceramidase (r_0919), EC 3.5.1.-
   lignoceric acid + phytosphingosine -> ceramide-2 (C24) + H2O  (endoplasmic reticulum)
   Genes: YPC1
   Evidence: PMID 10702247, 18296751
   MetaNetX MNXR126696
   Note: model.S(611,708) curated (PR #222)

7. ceramide-3 synthase (24C) (r_0267), EC 1.-.-.-
   ceramide-2 (C24) + H+ + NADPH + oxygen -> ceramide-3 (C24) + H2O + NADP(+)  (endoplasmic reticulum)
   Genes: SCS7
   Evidence: PMID 18296751, 9368039
   MetaNetX MNXR126670

8. ceramide-4 synthase (24C) (r_0269), EC 1.-.-.-
   ceramide-3 (C24) + H+ + NADPH + oxygen -> ceramide-4 (C24) + H2O + NADP(+)  (endoplasmic reticulum)
   Genes: SCS7
   Evidence: PMID 18296751, 9368039
   MetaNetX MNXR126672

9. dihydroceramidase (r_0342), EC 3.5.1.-
   ceramide-2 (C24) + H2O -> lignoceric acid + phytosphingosine  (endoplasmic reticulum)
   Genes: YDC1
   Evidence: PMID 10900202, 18296751
   MetaNetX MNXR126696
   Note: model.S(611,299) curated (PR #222)

10. dihydroceramidase (r_0340), EC 3.5.1.-
   lignoceric acid + sphinganine <-> ceramide-1 (C24) + H2O  (endoplasmic reticulum)
   Genes: YDC1
   Evidence: PMID 10900202, 18296751
   MetaNetX MNXR126695
   Note: model.S(611,297) curated (PR #222)

11. ceramide-1 hydroxylase (24C) (r_0260), EC 1.-.-.-
   ceramide-1 (C24) + H+ + NADPH + oxygen -> ceramide-2' (C24) + H2O + NADP(+)  (endoplasmic reticulum)
   Genes: SCS7
   Evidence: PMID 18296751, 9368039
   MetaNetX MNXR126668

12. sphingoid base-phosphate phosphatase (phytosphingosine 1-phosphate) (r_1004), EC 3.1.3.-
   H2O + phytosphingosine 1-phosphate -> phosphate + phytosphingosine  (endoplasmic reticulum)
   Genes: LCB3 or YSR3
   Evidence: PMID 18296751, 9353337, 9419344
   MetaNetX MNXR104281

13. sphingoid base-phosphate phosphatase (sphinganine 1-phosphatase) (r_1005), EC 3.1.3.-
   H2O + sphinganine 1-phosphate -> phosphate + sphinganine  (endoplasmic reticulum)
   Genes: LCB3 or YSR3
   Evidence: PMID 18296751, 9353337, 9419344
   KEGG R06520; MetaNetX MNXR104280

14. 2-Propyn-1-al:NAD+ oxidoreductase (r_4295), EC 1.2.1.3
   H2O + NAD + 2-Propynal <-> 2 H+ + NADH + Propynoate  (cytoplasm)
   Genes: HFD1
   KEGG R02940; MetaNetX MNXR107839
   Note: added after new annotation (PR #142)

15. 3alpha,7alpha-Dihydroxy-5beta-cholestan-26-al:NAD+ oxidoreductase (r_4300), EC 1.2.1.3
   H2O + NAD + 3alpha,7alpha-Dihydroxy-5beta-cholestan-26-al <-> 2 H+ + NADH + 3alpha,7alpha-Dihydroxy-5beta-cholestanate  (cytoplasm)
   Genes: HFD1
   KEGG R04506; MetaNetX MNXR108934
   Note: added after new annotation (PR #142)

Genes: SCS7, YDC1, YPC1, LCB3, YSR3, HFD1